tarmod3 (hongzhonglu/AlphaGEM): Glycerolipid metabolism (part 2 of 3)
Organism: Saccharomyces cerevisiae S288C
351 reactions and 25 genes.

- diglyceride (1-16:0, 2-18:1) + phosphatidylethanolamine (1-18:1, 2-16:1) <-> triglyceride (1-16:0, 2-18:1, 3-16:1) + 1-acylglycerophosphoethanolamine (18:1) in the erm. PE (1-18:1, 2-16:1) diacylglycerol (1-16:0, 2-18:1) acyltransferase, ER membrane (EC 2.3.1.158), encoded by O94680. PMID 22345606.
- diglyceride (1-16:0, 2-18:1) + phosphatidylcholine (1-16:0, 2-16:1) <-> triglyceride (1-16:0, 2-18:1, 3-16:1) + 1-acylglycerophosphocholine (16:0) in the erm. PC (1-16:0, 2-16:1) diacylglycerol (1-16:0, 2-18:1) acyltransferase, ER membrane (EC 2.3.1.158), encoded by O94680. PMID 22345606.
- diglyceride (1-16:0, 2-18:1) + phosphatidylcholine (1-16:1, 2-16:1) <-> triglyceride (1-16:0, 2-18:1, 3-16:1) + 1-acylglycerophosphocholine (16:1) in the erm. PC (1-16:1, 2-16:1) diacylglycerol (1-16:0, 2-18:1) acyltransferase, ER membrane (EC 2.3.1.158), encoded by O94680. PMID 22345606.
- diglyceride (1-16:0, 2-18:1) + phosphatidylcholine (1-18:1, 2-16:1) <-> triglyceride (1-16:0, 2-18:1, 3-16:1) + 1-acylglycerophosphocholine (18:1) in the erm. PC (1-18:1, 2-16:1) diacylglycerol (1-16:0, 2-18:1) acyltransferase, ER membrane (EC 2.3.1.158), encoded by O94680. PMID 22345606.
- diglyceride (1-16:0, 2-18:1) + phosphatidylcholine (1-18:1, 2-18:1) <-> triglyceride (1-16:0, 2-18:1, 3-18:1) + 1-acylglycerophosphocholine (18:1) in the erm. PC (1-18:1, 2-18:1) diacylglycerol (1-16:0, 2-18:1) acyltransferase, ER membrane (EC 2.3.1.158), encoded by O94680. PMID 22345606.
- diglyceride (1-16:0, 2-18:1) + phosphatidylethanolamine (1-16:0, 2-18:1) <-> triglyceride (1-16:0, 2-18:1, 3-18:1) + 1-acylglycerophosphoethanolamine (16:0) in the erm. PE (1-16:0, 2-18:1) diacylglycerol (1-16:0, 2-18:1) acyltransferase, ER membrane (EC 2.3.1.158), encoded by O94680. PMID 22345606.
- diglyceride (1-16:0, 2-18:1) + phosphatidylethanolamine (1-16:1, 2-18:1) <-> triglyceride (1-16:0, 2-18:1, 3-18:1) + 1-acylglycerophosphoethanolamine (16:1) in the erm. PE (1-16:1, 2-18:1) diacylglycerol (1-16:0, 2-18:1) acyltransferase, ER membrane (EC 2.3.1.158), encoded by O94680. PMID 22345606.
- diglyceride (1-16:0, 2-18:1) + phosphatidylethanolamine (1-18:0, 2-18:1) <-> triglyceride (1-16:0, 2-18:1, 3-18:1) + 1-acylglycerophosphoethanolamine (18:0) in the erm. PE (1-18:0, 2-18:1) diacylglycerol (1-16:0, 2-18:1) acyltransferase, ER membrane (EC 2.3.1.158), encoded by O94680. PMID 22345606.
- diglyceride (1-16:0, 2-18:1) + phosphatidylethanolamine (1-18:1, 2-18:1) <-> triglyceride (1-16:0, 2-18:1, 3-18:1) + 1-acylglycerophosphoethanolamine (18:1) in the erm. PE (1-18:1, 2-18:1) diacylglycerol (1-16:0, 2-18:1) acyltransferase, ER membrane (EC 2.3.1.158), encoded by O94680. PMID 22345606.
- diglyceride (1-16:0, 2-18:1) + phosphatidylcholine (1-16:0, 2-18:1) <-> triglyceride (1-16:0, 2-18:1, 3-18:1) + 1-acylglycerophosphocholine (16:0) in the erm. PC (1-16:0, 2-18:1) diacylglycerol (1-16:0, 2-18:1) acyltransferase, ER membrane (EC 2.3.1.158), encoded by O94680. PMID 22345606.
- diglyceride (1-16:0, 2-18:1) + phosphatidylcholine (1-16:1, 2-18:1) <-> triglyceride (1-16:0, 2-18:1, 3-18:1) + 1-acylglycerophosphocholine (16:1) in the erm. PC (1-16:1, 2-18:1) diacylglycerol (1-16:0, 2-18:1) acyltransferase, ER membrane (EC 2.3.1.158), encoded by O94680. PMID 22345606.
- diglyceride (1-16:0, 2-18:1) + phosphatidylcholine (1-18:0, 2-18:1) <-> triglyceride (1-16:0, 2-18:1, 3-18:1) + 1-acylglycerophosphocholine (18:0) in the erm. PC (1-18:0, 2-18:1) diacylglycerol (1-16:0, 2-18:1) acyltransferase, ER membrane (EC 2.3.1.158), encoded by O94680. PMID 22345606.
- diglyceride (1-16:1, 2-18:1) + phosphatidylcholine (1-18:0, 2-16:1) <-> triglyceride (1-16:1, 2-18:1, 3-16:1) + 1-acylglycerophosphocholine (18:0) in the erm. PC (1-18:0, 2-16:1) diacylglycerol (1-16:1, 2-18:1) acyltransferase, ER membrane (EC 2.3.1.158), encoded by O94680. PMID 22345606.
- diglyceride (1-16:1, 2-18:1) + phosphatidylethanolamine (1-16:0, 2-16:1) <-> triglyceride (1-16:1, 2-18:1, 3-16:1) + 1-acylglycerophosphoethanolamine (16:0) in the erm. PE (1-16:0, 2-16:1) diacylglycerol (1-16:1, 2-18:1) acyltransferase, ER membrane (EC 2.3.1.158), encoded by O94680. PMID 22345606.
- diglyceride (1-16:1, 2-18:1) + phosphatidylethanolamine (1-16:1, 2-16:1) <-> triglyceride (1-16:1, 2-18:1, 3-16:1) + 1-acylglycerophosphoethanolamine (16:1) in the erm. PE (1-16:1, 2-16:1) diacylglycerol (1-16:1, 2-18:1) acyltransferase, ER membrane (EC 2.3.1.158), encoded by O94680. PMID 22345606.
- diglyceride (1-16:1, 2-18:1) + phosphatidylethanolamine (1-18:0, 2-16:1) <-> triglyceride (1-16:1, 2-18:1, 3-16:1) + 1-acylglycerophosphoethanolamine (18:0) in the erm. PE (1-18:0, 2-16:1) diacylglycerol (1-16:1, 2-18:1) acyltransferase, ER membrane (EC 2.3.1.158), encoded by O94680. PMID 22345606.
- diglyceride (1-16:1, 2-18:1) + phosphatidylethanolamine (1-18:1, 2-16:1) <-> triglyceride (1-16:1, 2-18:1, 3-16:1) + 1-acylglycerophosphoethanolamine (18:1) in the erm. PE (1-18:1, 2-16:1) diacylglycerol (1-16:1, 2-18:1) acyltransferase, ER membrane (EC 2.3.1.158), encoded by O94680. PMID 22345606.
- diglyceride (1-16:1, 2-18:1) + phosphatidylcholine (1-16:0, 2-16:1) <-> triglyceride (1-16:1, 2-18:1, 3-16:1) + 1-acylglycerophosphocholine (16:0) in the erm. PC (1-16:0, 2-16:1) diacylglycerol (1-16:1, 2-18:1) acyltransferase, ER membrane (EC 2.3.1.158), encoded by O94680. PMID 22345606.
- diglyceride (1-16:1, 2-18:1) + phosphatidylcholine (1-16:1, 2-16:1) <-> triglyceride (1-16:1, 2-18:1, 3-16:1) + 1-acylglycerophosphocholine (16:1) in the erm. PC (1-16:1, 2-16:1) diacylglycerol (1-16:1, 2-18:1) acyltransferase, ER membrane (EC 2.3.1.158), encoded by O94680. PMID 22345606.
- diglyceride (1-16:1, 2-18:1) + phosphatidylcholine (1-18:1, 2-16:1) <-> triglyceride (1-16:1, 2-18:1, 3-16:1) + 1-acylglycerophosphocholine (18:1) in the erm. PC (1-18:1, 2-16:1) diacylglycerol (1-16:1, 2-18:1) acyltransferase, ER membrane (EC 2.3.1.158), encoded by O94680. PMID 22345606.
- diglyceride (1-16:1, 2-18:1) + phosphatidylcholine (1-18:1, 2-18:1) <-> triglyceride (1-16:1, 2-18:1, 3-18:1) + 1-acylglycerophosphocholine (18:1) in the erm. PC (1-18:1, 2-18:1) diacylglycerol (1-16:1, 2-18:1) acyltransferase, ER membrane (EC 2.3.1.158), encoded by O94680. PMID 22345606.
- diglyceride (1-16:1, 2-18:1) + phosphatidylethanolamine (1-16:0, 2-18:1) <-> triglyceride (1-16:1, 2-18:1, 3-18:1) + 1-acylglycerophosphoethanolamine (16:0) in the erm. PE (1-16:0, 2-18:1) diacylglycerol (1-16:1, 2-18:1) acyltransferase, ER membrane (EC 2.3.1.158), encoded by O94680. PMID 22345606.
- diglyceride (1-16:1, 2-18:1) + phosphatidylethanolamine (1-16:1, 2-18:1) <-> triglyceride (1-16:1, 2-18:1, 3-18:1) + 1-acylglycerophosphoethanolamine (16:1) in the erm. PE (1-16:1, 2-18:1) diacylglycerol (1-16:1, 2-18:1) acyltransferase, ER membrane (EC 2.3.1.158), encoded by O94680. PMID 22345606.
- diglyceride (1-16:1, 2-18:1) + phosphatidylethanolamine (1-18:0, 2-18:1) <-> triglyceride (1-16:1, 2-18:1, 3-18:1) + 1-acylglycerophosphoethanolamine (18:0) in the erm. PE (1-18:0, 2-18:1) diacylglycerol (1-16:1, 2-18:1) acyltransferase, ER membrane (EC 2.3.1.158), encoded by O94680. PMID 22345606.
- diglyceride (1-16:1, 2-18:1) + phosphatidylethanolamine (1-18:1, 2-18:1) <-> triglyceride (1-16:1, 2-18:1, 3-18:1) + 1-acylglycerophosphoethanolamine (18:1) in the erm. PE (1-18:1, 2-18:1) diacylglycerol (1-16:1, 2-18:1) acyltransferase, ER membrane (EC 2.3.1.158), encoded by O94680. PMID 22345606.
- diglyceride (1-16:1, 2-18:1) + phosphatidylcholine (1-16:0, 2-18:1) <-> triglyceride (1-16:1, 2-18:1, 3-18:1) + 1-acylglycerophosphocholine (16:0) in the erm. PC (1-16:0, 2-18:1) diacylglycerol (1-16:1, 2-18:1) acyltransferase, ER membrane (EC 2.3.1.158), encoded by O94680. PMID 22345606.
- diglyceride (1-16:1, 2-18:1) + phosphatidylcholine (1-16:1, 2-18:1) <-> triglyceride (1-16:1, 2-18:1, 3-18:1) + 1-acylglycerophosphocholine (16:1) in the erm. PC (1-16:1, 2-18:1) diacylglycerol (1-16:1, 2-18:1) acyltransferase, ER membrane (EC 2.3.1.158), encoded by O94680. PMID 22345606.
- diglyceride (1-16:1, 2-18:1) + phosphatidylcholine (1-18:0, 2-18:1) <-> triglyceride (1-16:1, 2-18:1, 3-18:1) + 1-acylglycerophosphocholine (18:0) in the erm. PC (1-18:0, 2-18:1) diacylglycerol (1-16:1, 2-18:1) acyltransferase, ER membrane (EC 2.3.1.158), encoded by O94680. PMID 22345606.
- diglyceride (1-18:0, 2-18:1) + phosphatidylcholine (1-18:0, 2-16:1) <-> triglyceride (1-18:0, 2-18:1, 3-16:1) + 1-acylglycerophosphocholine (18:0) in the erm. PC (1-18:0, 2-16:1) diacylglycerol (1-18:0, 2-18:1) acyltransferase, ER membrane (EC 2.3.1.158), encoded by O94680. PMID 22345606.
- diglyceride (1-18:0, 2-18:1) + phosphatidylethanolamine (1-16:0, 2-16:1) <-> triglyceride (1-18:0, 2-18:1, 3-16:1) + 1-acylglycerophosphoethanolamine (16:0) in the erm. PE (1-16:0, 2-16:1) diacylglycerol (1-18:0, 2-18:1) acyltransferase, ER membrane (EC 2.3.1.158), encoded by O94680. PMID 22345606.
- diglyceride (1-18:0, 2-18:1) + phosphatidylethanolamine (1-16:1, 2-16:1) <-> triglyceride (1-18:0, 2-18:1, 3-16:1) + 1-acylglycerophosphoethanolamine (16:1) in the erm. PE (1-16:1, 2-16:1) diacylglycerol (1-18:0, 2-18:1) acyltransferase, ER membrane (EC 2.3.1.158), encoded by O94680. PMID 22345606.
- diglyceride (1-18:0, 2-18:1) + phosphatidylethanolamine (1-18:0, 2-16:1) <-> triglyceride (1-18:0, 2-18:1, 3-16:1) + 1-acylglycerophosphoethanolamine (18:0) in the erm. PE (1-18:0, 2-16:1) diacylglycerol (1-18:0, 2-18:1) acyltransferase, ER membrane (EC 2.3.1.158), encoded by O94680. PMID 22345606.
- diglyceride (1-18:0, 2-18:1) + phosphatidylethanolamine (1-18:1, 2-16:1) <-> triglyceride (1-18:0, 2-18:1, 3-16:1) + 1-acylglycerophosphoethanolamine (18:1) in the erm. PE (1-18:1, 2-16:1) diacylglycerol (1-18:0, 2-18:1) acyltransferase, ER membrane (EC 2.3.1.158), encoded by O94680. PMID 22345606.
- diglyceride (1-18:0, 2-18:1) + phosphatidylcholine (1-16:0, 2-16:1) <-> triglyceride (1-18:0, 2-18:1, 3-16:1) + 1-acylglycerophosphocholine (16:0) in the erm. PC (1-16:0, 2-16:1) diacylglycerol (1-18:0, 2-18:1) acyltransferase, ER membrane (EC 2.3.1.158), encoded by O94680. PMID 22345606.
- diglyceride (1-18:0, 2-18:1) + phosphatidylcholine (1-16:1, 2-16:1) <-> triglyceride (1-18:0, 2-18:1, 3-16:1) + 1-acylglycerophosphocholine (16:1) in the erm. PC (1-16:1, 2-16:1) diacylglycerol (1-18:0, 2-18:1) acyltransferase, ER membrane (EC 2.3.1.158), encoded by O94680. PMID 22345606.
- diglyceride (1-18:0, 2-18:1) + phosphatidylcholine (1-18:1, 2-16:1) <-> triglyceride (1-18:0, 2-18:1, 3-16:1) + 1-acylglycerophosphocholine (18:1) in the erm. PC (1-18:1, 2-16:1) diacylglycerol (1-18:0, 2-18:1) acyltransferase, ER membrane (EC 2.3.1.158), encoded by O94680. PMID 22345606.
- diglyceride (1-18:0, 2-18:1) + phosphatidylcholine (1-18:1, 2-18:1) <-> triglyceride (1-18:0, 2-18:1, 3-18:1) + 1-acylglycerophosphocholine (18:1) in the erm. PC (1-18:1, 2-18:1) diacylglycerol (1-18:0, 2-18:1) acyltransferase, ER membrane (EC 2.3.1.158), encoded by O94680. PMID 22345606.
- diglyceride (1-18:0, 2-18:1) + phosphatidylethanolamine (1-16:0, 2-18:1) <-> triglyceride (1-18:0, 2-18:1, 3-18:1) + 1-acylglycerophosphoethanolamine (16:0) in the erm. PE (1-16:0, 2-18:1) diacylglycerol (1-18:0, 2-18:1) acyltransferase, ER membrane (EC 2.3.1.158), encoded by O94680. PMID 22345606.
- diglyceride (1-18:0, 2-18:1) + phosphatidylethanolamine (1-16:1, 2-18:1) <-> triglyceride (1-18:0, 2-18:1, 3-18:1) + 1-acylglycerophosphoethanolamine (16:1) in the erm. PE (1-16:1, 2-18:1) diacylglycerol (1-18:0, 2-18:1) acyltransferase, ER membrane (EC 2.3.1.158), encoded by O94680. PMID 22345606.
- diglyceride (1-18:0, 2-18:1) + phosphatidylethanolamine (1-18:0, 2-18:1) <-> triglyceride (1-18:0, 2-18:1, 3-18:1) + 1-acylglycerophosphoethanolamine (18:0) in the erm. PE (1-18:0, 2-18:1) diacylglycerol (1-18:0, 2-18:1) acyltransferase, ER membrane (EC 2.3.1.158), encoded by O94680. PMID 22345606.
- diglyceride (1-18:0, 2-18:1) + phosphatidylethanolamine (1-18:1, 2-18:1) <-> triglyceride (1-18:0, 2-18:1, 3-18:1) + 1-acylglycerophosphoethanolamine (18:1) in the erm. PE (1-18:1, 2-18:1) diacylglycerol (1-18:0, 2-18:1) acyltransferase, ER membrane (EC 2.3.1.158), encoded by O94680. PMID 22345606.
- diglyceride (1-18:0, 2-18:1) + phosphatidylcholine (1-16:0, 2-18:1) <-> triglyceride (1-18:0, 2-18:1, 3-18:1) + 1-acylglycerophosphocholine (16:0) in the erm. PC (1-16:0, 2-18:1) diacylglycerol (1-18:0, 2-18:1) acyltransferase, ER membrane (EC 2.3.1.158), encoded by O94680. PMID 22345606.
- diglyceride (1-18:0, 2-18:1) + phosphatidylcholine (1-16:1, 2-18:1) <-> triglyceride (1-18:0, 2-18:1, 3-18:1) + 1-acylglycerophosphocholine (16:1) in the erm. PC (1-16:1, 2-18:1) diacylglycerol (1-18:0, 2-18:1) acyltransferase, ER membrane (EC 2.3.1.158), encoded by O94680. PMID 22345606.
- diglyceride (1-18:0, 2-18:1) + phosphatidylcholine (1-18:0, 2-18:1) <-> triglyceride (1-18:0, 2-18:1, 3-18:1) + 1-acylglycerophosphocholine (18:0) in the erm. PC (1-18:0, 2-18:1) diacylglycerol (1-18:0, 2-18:1) acyltransferase, ER membrane (EC 2.3.1.158), encoded by O94680. PMID 22345606.
- diglyceride (1-18:1, 2-18:1) + phosphatidylcholine (1-18:0, 2-16:1) <-> triglyceride (1-18:1, 2-18:1, 3-16:1) + 1-acylglycerophosphocholine (18:0) in the erm. PC (1-18:0, 2-16:1) diacylglycerol (1-18:1, 2-18:1) acyltransferase, ER membrane (EC 2.3.1.158), encoded by O94680. PMID 22345606.
- diglyceride (1-18:1, 2-18:1) + phosphatidylethanolamine (1-16:0, 2-16:1) <-> triglyceride (1-18:1, 2-18:1, 3-16:1) + 1-acylglycerophosphoethanolamine (16:0) in the erm. PE (1-16:0, 2-16:1) diacylglycerol (1-18:1, 2-18:1) acyltransferase, ER membrane (EC 2.3.1.158), encoded by O94680. PMID 22345606.
- diglyceride (1-18:1, 2-18:1) + phosphatidylethanolamine (1-16:1, 2-16:1) <-> triglyceride (1-18:1, 2-18:1, 3-16:1) + 1-acylglycerophosphoethanolamine (16:1) in the erm. PE (1-16:1, 2-16:1) diacylglycerol (1-18:1, 2-18:1) acyltransferase, ER membrane (EC 2.3.1.158), encoded by O94680. PMID 22345606.
- diglyceride (1-18:1, 2-18:1) + phosphatidylethanolamine (1-18:0, 2-16:1) <-> triglyceride (1-18:1, 2-18:1, 3-16:1) + 1-acylglycerophosphoethanolamine (18:0) in the erm. PE (1-18:0, 2-16:1) diacylglycerol (1-18:1, 2-18:1) acyltransferase, ER membrane (EC 2.3.1.158), encoded by O94680. PMID 22345606.
- diglyceride (1-18:1, 2-18:1) + phosphatidylethanolamine (1-18:1, 2-16:1) <-> triglyceride (1-18:1, 2-18:1, 3-16:1) + 1-acylglycerophosphoethanolamine (18:1) in the erm. PE (1-18:1, 2-16:1) diacylglycerol (1-18:1, 2-18:1) acyltransferase, ER membrane (EC 2.3.1.158), encoded by O94680. PMID 22345606.
- diglyceride (1-18:1, 2-18:1) + phosphatidylcholine (1-16:0, 2-16:1) <-> triglyceride (1-18:1, 2-18:1, 3-16:1) + 1-acylglycerophosphocholine (16:0) in the erm. PC (1-16:0, 2-16:1) diacylglycerol (1-18:1, 2-18:1) acyltransferase, ER membrane (EC 2.3.1.158), encoded by O94680. PMID 22345606.
- diglyceride (1-18:1, 2-18:1) + phosphatidylcholine (1-16:1, 2-16:1) <-> triglyceride (1-18:1, 2-18:1, 3-16:1) + 1-acylglycerophosphocholine (16:1) in the erm. PC (1-16:1, 2-16:1) diacylglycerol (1-18:1, 2-18:1) acyltransferase, ER membrane (EC 2.3.1.158), encoded by O94680. PMID 22345606.
- diglyceride (1-18:1, 2-18:1) + phosphatidylcholine (1-18:1, 2-16:1) <-> triglyceride (1-18:1, 2-18:1, 3-16:1) + 1-acylglycerophosphocholine (18:1) in the erm. PC (1-18:1, 2-16:1) diacylglycerol (1-18:1, 2-18:1) acyltransferase, ER membrane (EC 2.3.1.158), encoded by O94680. PMID 22345606.
- diglyceride (1-18:1, 2-18:1) + phosphatidylcholine (1-18:1, 2-18:1) <-> triglyceride (1-18:1, 2-18:1, 3-18:1) + 1-acylglycerophosphocholine (18:1) in the erm. PC (1-18:1, 2-18:1) diacylglycerol (1-18:1, 2-18:1) acyltransferase, ER membrane (EC 2.3.1.158), encoded by O94680. PMID 22345606.
- diglyceride (1-18:1, 2-18:1) + phosphatidylethanolamine (1-16:0, 2-18:1) <-> triglyceride (1-18:1, 2-18:1, 3-18:1) + 1-acylglycerophosphoethanolamine (16:0) in the erm. PE (1-16:0, 2-18:1) diacylglycerol (1-18:1, 2-18:1) acyltransferase, ER membrane (EC 2.3.1.158), encoded by O94680. PMID 22345606.
- diglyceride (1-18:1, 2-18:1) + phosphatidylethanolamine (1-16:1, 2-18:1) <-> triglyceride (1-18:1, 2-18:1, 3-18:1) + 1-acylglycerophosphoethanolamine (16:1) in the erm. PE (1-16:1, 2-18:1) diacylglycerol (1-18:1, 2-18:1) acyltransferase, ER membrane (EC 2.3.1.158), encoded by O94680. PMID 22345606.
- diglyceride (1-18:1, 2-18:1) + phosphatidylethanolamine (1-18:0, 2-18:1) <-> triglyceride (1-18:1, 2-18:1, 3-18:1) + 1-acylglycerophosphoethanolamine (18:0) in the erm. PE (1-18:0, 2-18:1) diacylglycerol (1-18:1, 2-18:1) acyltransferase, ER membrane (EC 2.3.1.158), encoded by O94680. PMID 22345606.
- diglyceride (1-18:1, 2-18:1) + phosphatidylethanolamine (1-18:1, 2-18:1) <-> triglyceride (1-18:1, 2-18:1, 3-18:1) + 1-acylglycerophosphoethanolamine (18:1) in the erm. PE (1-18:1, 2-18:1) diacylglycerol (1-18:1, 2-18:1) acyltransferase, ER membrane (EC 2.3.1.158), encoded by O94680. PMID 22345606.
- diglyceride (1-18:1, 2-18:1) + phosphatidylcholine (1-16:0, 2-18:1) <-> triglyceride (1-18:1, 2-18:1, 3-18:1) + 1-acylglycerophosphocholine (16:0) in the erm. PC (1-16:0, 2-18:1) diacylglycerol (1-18:1, 2-18:1) acyltransferase, ER membrane (EC 2.3.1.158), encoded by O94680. PMID 22345606.
- diglyceride (1-18:1, 2-18:1) + phosphatidylcholine (1-16:1, 2-18:1) <-> triglyceride (1-18:1, 2-18:1, 3-18:1) + 1-acylglycerophosphocholine (16:1) in the erm. PC (1-16:1, 2-18:1) diacylglycerol (1-18:1, 2-18:1) acyltransferase, ER membrane (EC 2.3.1.158), encoded by O94680. PMID 22345606.
- diglyceride (1-18:1, 2-18:1) + phosphatidylcholine (1-18:0, 2-18:1) <-> triglyceride (1-18:1, 2-18:1, 3-18:1) + 1-acylglycerophosphocholine (18:0) in the erm. PC (1-18:0, 2-18:1) diacylglycerol (1-18:1, 2-18:1) acyltransferase, ER membrane (EC 2.3.1.158), encoded by O94680. PMID 22345606.
- palmitoleoyl-CoA(4-) + diglyceride (1-16:0, 2-18:1) -> CoA + triglyceride (1-16:0, 2-18:1, 3-16:1) in the erm. diacylglycerol acyltransferase (1-16:0, 2-18:1, 3-16:1), ER membrane (EC 2.3.1.20, 2.3.1.22, 2.3.1.26), encoded by O74850 or Q9UU82 or Q10269. PMID 22345606.
- palmitoleoyl-CoA(4-) + diglyceride (1-16:1, 2-16:1) -> CoA + triglyceride (1-16:1, 2-16:1, 3-16:1) in the erm. diacylglycerol acyltransferase (1-16:1, 2-16:1, 3-16:1), ER membrane (EC 2.3.1.20, 2.3.1.22, 2.3.1.26), encoded by O74850 or Q9UU82 or Q10269. PMID 22345606.
- palmitoleoyl-CoA(4-) + diglyceride (1-16:1, 2-18:1) -> CoA + triglyceride (1-16:1, 2-18:1, 3-16:1) in the erm. diacylglycerol acyltransferase (1-16:1, 2-18:1, 3-16:1), ER membrane (EC 2.3.1.20, 2.3.1.22, 2.3.1.26), encoded by O74850 or Q9UU82 or Q10269. PMID 22345606.
- palmitoleoyl-CoA(4-) + diglyceride (1-18:0, 2-16:1) -> CoA + triglyceride (1-18:0, 2-16:1, 3-16:1) in the erm. diacylglycerol acyltransferase (1-18:0, 2-16:1, 3-16:1), ER membrane (EC 2.3.1.20, 2.3.1.22, 2.3.1.26), encoded by O74850 or Q9UU82 or Q10269. PMID 22345606.
- palmitoleoyl-CoA(4-) + diglyceride (1-18:0, 2-18:1) -> CoA + triglyceride (1-18:0, 2-18:1, 3-16:1) in the erm. diacylglycerol acyltransferase (1-18:0, 2-18:1, 3-16:1), ER membrane (EC 2.3.1.20, 2.3.1.22, 2.3.1.26), encoded by O74850 or Q9UU82 or Q10269. PMID 22345606.
- palmitoleoyl-CoA(4-) + diglyceride (1-18:1, 2-16:1) -> CoA + triglyceride (1-18:1, 2-16:1, 3-16:1) in the erm. diacylglycerol acyltransferase (1-18:1, 2-16:1, 3-16:1), ER membrane (EC 2.3.1.20, 2.3.1.22, 2.3.1.26), encoded by O74850 or Q9UU82 or Q10269. PMID 22345606.
- palmitoleoyl-CoA(4-) + diglyceride (1-18:1, 2-18:1) -> CoA + triglyceride (1-18:1, 2-18:1, 3-16:1) in the erm. diacylglycerol acyltransferase (1-18:1, 2-18:1, 3-16:1), ER membrane (EC 2.3.1.20, 2.3.1.22, 2.3.1.26), encoded by O74850 or Q9UU82 or Q10269. PMID 22345606.
- stearoyl-CoA + diglyceride (1-16:0, 2-16:1) -> CoA + triglyceride (1-16:0, 2-16:1, 3-18:0) in the erm. diacylglycerol acyltransferase (1-16:0, 2-16:1, 3-18:0), ER membrane (EC 2.3.1.20, 2.3.1.22, 2.3.1.26), encoded by O74850 or Q9UU82 or Q10269. PMID 22345606.
- stearoyl-CoA + diglyceride (1-16:0, 2-18:1) -> CoA + triglyceride (1-16:0, 2-18:1, 3-18:0) in the erm. diacylglycerol acyltransferase (1-16:0, 2-18:1, 3-18:0), ER membrane (EC 2.3.1.20, 2.3.1.22, 2.3.1.26), encoded by O74850 or Q9UU82 or Q10269. PMID 22345606.
- stearoyl-CoA + diglyceride (1-16:1, 2-16:1) -> CoA + triglyceride (1-16:1, 2-16:1, 3-18:0) in the erm. diacylglycerol acyltransferase (1-16:1, 2-16:1, 3-18:0), ER membrane (EC 2.3.1.20, 2.3.1.22, 2.3.1.26), encoded by O74850 or Q9UU82 or Q10269. PMID 22345606.
- stearoyl-CoA + diglyceride (1-16:1, 2-18:1) -> CoA + triglyceride (1-16:1, 2-18:1, 3-18:0) in the erm. diacylglycerol acyltransferase (1-16:1, 2-18:1, 3-18:0), ER membrane (EC 2.3.1.20, 2.3.1.22, 2.3.1.26), encoded by O74850 or Q9UU82 or Q10269. PMID 22345606.
- stearoyl-CoA + diglyceride (1-18:0, 2-16:1) -> CoA + triglyceride (1-18:0, 2-16:1, 3-18:0) in the erm. diacylglycerol acyltransferase (1-18:0, 2-16:1, 3-18:0), ER membrane (EC 2.3.1.20, 2.3.1.22, 2.3.1.26), encoded by O74850 or Q9UU82 or Q10269. PMID 22345606.
- stearoyl-CoA + diglyceride (1-18:0, 2-18:1) -> CoA + triglyceride (1-18:0, 2-18:1, 3-18:0) in the erm. diacylglycerol acyltransferase (1-18:0, 2-18:1, 3-18:0), ER membrane (EC 2.3.1.20, 2.3.1.22, 2.3.1.26), encoded by O74850 or Q9UU82 or Q10269. PMID 22345606.
- stearoyl-CoA + diglyceride (1-18:1, 2-16:1) -> CoA + triglyceride (1-18:1, 2-16:1, 3-18:0) in the erm. diacylglycerol acyltransferase (1-18:1, 2-16:1, 3-18:0), ER membrane (EC 2.3.1.20, 2.3.1.22, 2.3.1.26), encoded by O74850 or Q9UU82 or Q10269. PMID 22345606.
- stearoyl-CoA + diglyceride (1-18:1, 2-18:1) -> CoA + triglyceride (1-18:1, 2-18:1, 3-18:0) in the erm. diacylglycerol acyltransferase (1-18:1, 2-18:1, 3-18:0), ER membrane (EC 2.3.1.20, 2.3.1.22, 2.3.1.26), encoded by O74850 or Q9UU82 or Q10269. PMID 22345606.
- oleoyl-CoA + diglyceride (1-16:0, 2-16:1) -> CoA + triglyceride (1-16:0, 2-16:1, 3-18:1) in the erm. diacylglycerol acyltransferase (1-16:0, 2-16:1, 3-18:1), ER membrane (EC 2.3.1.20, 2.3.1.22, 2.3.1.26), encoded by O74850 or Q9UU82 or Q10269. PMID 22345606.
- oleoyl-CoA + diglyceride (1-16:0, 2-18:1) -> CoA + triglyceride (1-16:0, 2-18:1, 3-18:1) in the erm. diacylglycerol acyltransferase (1-16:0, 2-18:1, 3-18:1), ER membrane (EC 2.3.1.20, 2.3.1.22, 2.3.1.26), encoded by O74850 or Q9UU82 or Q10269. PMID 22345606.
- oleoyl-CoA + diglyceride (1-16:1, 2-16:1) -> CoA + triglyceride (1-16:1, 2-16:1, 3-18:1) in the erm. diacylglycerol acyltransferase (1-16:1, 2-16:1, 3-18:1), ER membrane (EC 2.3.1.20, 2.3.1.22, 2.3.1.26), encoded by O74850 or Q9UU82 or Q10269. PMID 22345606.
- oleoyl-CoA + diglyceride (1-16:1, 2-18:1) -> CoA + triglyceride (1-16:1, 2-18:1, 3-18:1) in the erm. diacylglycerol acyltransferase (1-16:1, 2-18:1, 3-18:1), ER membrane (EC 2.3.1.20, 2.3.1.22, 2.3.1.26), encoded by O74850 or Q9UU82 or Q10269. PMID 22345606.
- oleoyl-CoA + diglyceride (1-18:0, 2-16:1) -> CoA + triglyceride (1-18:0, 2-16:1, 3-18:1) in the erm. diacylglycerol acyltransferase (1-18:0, 2-16:1, 3-18:1), ER membrane (EC 2.3.1.20, 2.3.1.22, 2.3.1.26), encoded by O74850 or Q9UU82 or Q10269. PMID 22345606.
- oleoyl-CoA + diglyceride (1-18:0, 2-18:1) -> CoA + triglyceride (1-18:0, 2-18:1, 3-18:1) in the erm. diacylglycerol acyltransferase (1-18:0, 2-18:1, 3-18:1), ER membrane (EC 2.3.1.20, 2.3.1.22, 2.3.1.26), encoded by O74850 or Q9UU82 or Q10269. PMID 22345606.
- oleoyl-CoA + diglyceride (1-18:1, 2-16:1) -> CoA + triglyceride (1-18:1, 2-16:1, 3-18:1) in the erm. diacylglycerol acyltransferase (1-18:1, 2-16:1, 3-18:1), ER membrane (EC 2.3.1.20, 2.3.1.22, 2.3.1.26), encoded by O74850 or Q9UU82 or Q10269. PMID 22345606.
- oleoyl-CoA + diglyceride (1-18:1, 2-18:1) -> CoA + triglyceride (1-18:1, 2-18:1, 3-18:1) in the erm. diacylglycerol acyltransferase (1-18:1, 2-18:1, 3-18:1), ER membrane (EC 2.3.1.20, 2.3.1.22, 2.3.1.26), encoded by O74850 or Q9UU82 or Q10269. PMID 22345606.
- H2O + 1-acyl-sn-glycerol 3-phosphate (16:0) -> 2 H+ + phosphate + 1-monoglyceride (16:0) in the cytosol. lysoPA phosphatase (16:0), cytoplasm, encoded by Q09893. PMID 22345606. model.S(601,1914) curated (PR #222)
- H2O + 1-acyl-sn-glycerol 3-phosphate (16:1) -> 2 H+ + phosphate + 1-monoglyceride (16:1) in the cytosol. lysoPA phosphatase (16:1), cytoplasm, encoded by Q09893. PMID 22345606. model.S(601,1915) curated (PR #222)
- H2O + 1-acyl-sn-glycerol 3-phosphate (18:0) -> 2 H+ + phosphate + 1-monoglyceride (18:0) in the cytosol. lysoPA phosphatase (18:0), cytoplasm, encoded by Q09893. PMID 22345606. model.S(601,1916) curated (PR #222)
- H2O + 1-acyl-sn-glycerol 3-phosphate (18:1) -> 2 H+ + phosphate + 1-monoglyceride (18:1) in the cytosol. lysoPA phosphatase (18:1), cytoplasm, encoded by Q09893. PMID 22345606. model.S(601,1917) curated (PR #222)
- H2O + 1-acyl-sn-glycerol 3-phosphate (16:0) -> phosphate + 2 H+ + 1-monoglyceride (16:0) in the vm. lysoPA phosphatase (16:0), vacuolar membrane (EC 3.1.3.4, 3.1.3.81), encoded by Q9UUA6. PMID 22345606. model.S(1658,1918) curated (PR #222)
- H2O + 1-acyl-sn-glycerol 3-phosphate (16:1) -> phosphate + 2 H+ + 1-monoglyceride (16:1) in the vm. lysoPA phosphatase (16:1), vacuolar membrane (EC 3.1.3.4, 3.1.3.81), encoded by Q9UUA6. PMID 22345606. model.S(1658,1919) curated (PR #222)
- H2O + 1-acyl-sn-glycerol 3-phosphate (18:0) -> phosphate + 2 H+ + 1-monoglyceride (18:0) in the vm. lysoPA phosphatase (18:0), vacuolar membrane (EC 3.1.3.4, 3.1.3.81), encoded by Q9UUA6. PMID 22345606. model.S(1658,1920) curated (PR #222)
- H2O + 1-acyl-sn-glycerol 3-phosphate (18:1) -> phosphate + 2 H+ + 1-monoglyceride (18:1) in the vm. lysoPA phosphatase (18:1), vacuolar membrane (EC 3.1.3.4, 3.1.3.81), encoded by Q9UUA6. PMID 22345606. model.S(1658,1921) curated (PR #222)
- H2O + 1-acyl-sn-glycerol 3-phosphate (16:0) -> phosphate + 2 H+ + 1-monoglyceride (16:0) in the gm. lysoPA phosphatase (16:0), Golgi membrane (EC 3.1.3.-, 3.1.3.4), encoded by Q9UUA6. PMID 22345606. model.S(1640,1922) curated (PR #222)
- H2O + 1-acyl-sn-glycerol 3-phosphate (16:1) -> phosphate + 2 H+ + 1-monoglyceride (16:1) in the gm. lysoPA phosphatase (16:1), Golgi membrane (EC 3.1.3.-, 3.1.3.4), encoded by Q9UUA6. PMID 22345606. model.S(1640,1923) curated (PR #222)
- H2O + 1-acyl-sn-glycerol 3-phosphate (18:0) -> phosphate + 2 H+ + 1-monoglyceride (18:0) in the gm. lysoPA phosphatase (18:0), Golgi membrane (EC 3.1.3.-, 3.1.3.4), encoded by Q9UUA6. PMID 22345606. model.S(1640,1924) curated (PR #222)
- H2O + 1-acyl-sn-glycerol 3-phosphate (18:1) -> phosphate + 2 H+ + 1-monoglyceride (18:1) in the gm. lysoPA phosphatase (18:1), Golgi membrane (EC 3.1.3.-, 3.1.3.4), encoded by Q9UUA6. PMID 22345606. model.S(1640,1925) curated (PR #222)
- H2O + phosphatidylcholine (1-16:0, 2-16:1) -> H+ + palmitoleate + 1-acylglycerophosphocholine (16:0) in the lp. PC phospholipase A2 (1-16:0, 2-16:1), lipid particle (EC 3.1.1.3), encoded by Q9Y827 or Q9Y7P3. PMID 22345606.
- H2O + phosphatidylcholine (1-16:1, 2-16:1) -> H+ + palmitoleate + 1-acylglycerophosphocholine (16:1) in the lp. PC phospholipase A2 (1-16:1, 2-16:1), lipid particle (EC 3.1.1.3), encoded by Q9Y827 or Q9Y7P3. PMID 22345606.
- H2O + phosphatidylcholine (1-18:0, 2-16:1) -> H+ + palmitoleate + 1-acylglycerophosphocholine (18:0) in the lp. PC phospholipase A2 (1-18:0, 2-16:1), lipid particle (EC 3.1.1.3), encoded by Q9Y827 or Q9Y7P3. PMID 22345606.
- H2O + phosphatidylcholine (1-18:1, 2-16:1) -> H+ + palmitoleate + 1-acylglycerophosphocholine (18:1) in the lp. PC phospholipase A2 (1-18:1, 2-16:1), lipid particle (EC 3.1.1.3), encoded by Q9Y827 or Q9Y7P3. PMID 22345606.
- H2O + phosphatidylcholine (1-16:0, 2-18:1) -> H+ + oleate + 1-acylglycerophosphocholine (16:0) in the lp. PC phospholipase A2 (1-16:0, 2-18:1), lipid particle (EC 3.1.1.3), encoded by Q9Y827 or Q9Y7P3. PMID 22345606.
- H2O + phosphatidylcholine (1-16:1, 2-18:1) -> H+ + oleate + 1-acylglycerophosphocholine (16:1) in the lp. PC phospholipase A2 (1-16:1, 2-18:1), lipid particle (EC 3.1.1.3), encoded by Q9Y827 or Q9Y7P3. PMID 22345606.
- H2O + phosphatidylcholine (1-18:0, 2-18:1) -> H+ + oleate + 1-acylglycerophosphocholine (18:0) in the lp. PC phospholipase A2 (1-18:0, 2-18:1), lipid particle (EC 3.1.1.3), encoded by Q9Y827 or Q9Y7P3. PMID 22345606.
- H2O + phosphatidylcholine (1-18:1, 2-18:1) -> H+ + oleate + 1-acylglycerophosphocholine (18:1) in the lp. PC phospholipase A2 (1-18:1, 2-18:1), lipid particle (EC 3.1.1.3), encoded by Q9Y827 or Q9Y7P3. PMID 22345606.
- H2O + phosphatidylethanolamine (1-16:0, 2-16:1) -> H+ + palmitoleate + 1-acylglycerophosphoethanolamine (16:0) in the lp. PE phospholipase A2 (1-16:0, 2-16:1), lipid particle (EC 3.1.1.3), encoded by Q9Y827 or Q9Y7P3. PMID 22345606.
- oleoyl-CoA + 1-acylglycerophosphoethanolamine (16:0) -> CoA + phosphatidylethanolamine (1-16:0, 2-18:1) in the lp. lysoPE (1-16:0) oleoyl-CoA acyltransferase, lipid particle (EC 3.1.1.3), encoded by Q9Y7P3. PMID 20016004.
- H2O + phosphatidylethanolamine (1-16:0, 2-18:1) -> H+ + oleate + 1-acylglycerophosphoethanolamine (16:0) in the lp. PE phospholipase A2 (1-16:0, 2-18:1), lipid particle (EC 3.1.1.3), encoded by Q9Y827 or Q9Y7P3. PMID 22345606.
- H2O + phosphatidylethanolamine (1-16:1, 2-16:1) -> H+ + palmitoleate + 1-acylglycerophosphoethanolamine (16:1) in the lp. PE phospholipase A2 (1-16:1, 2-16:1), lipid particle (EC 3.1.1.3), encoded by Q9Y827 or Q9Y7P3. PMID 22345606.
- oleoyl-CoA + 1-acylglycerophosphoethanolamine (16:1) -> CoA + phosphatidylethanolamine (1-16:1, 2-18:1) in the lp. lysoPE (1-16:1) oleoyl-CoA acyltransferase, lipid particle (EC 3.1.1.3), encoded by Q9Y7P3. PMID 20016004.
- H2O + phosphatidylethanolamine (1-16:1, 2-18:1) -> H+ + oleate + 1-acylglycerophosphoethanolamine (16:1) in the lp. PE phospholipase A2 (1-16:1, 2-18:1), lipid particle (EC 3.1.1.3), encoded by Q9Y827 or Q9Y7P3. PMID 22345606.
- H2O + phosphatidylethanolamine (1-18:0, 2-16:1) -> H+ + palmitoleate + 1-acylglycerophosphoethanolamine (18:0) in the lp. PE phospholipase A2 (1-18:0, 2-16:1), lipid particle (EC 3.1.1.3), encoded by Q9Y827 or Q9Y7P3. PMID 22345606.
- oleoyl-CoA + 1-acylglycerophosphoethanolamine (18:0) -> CoA + phosphatidylethanolamine (1-18:0, 2-18:1) in the lp. lysoPE (1-18:0) oleoyl-CoA acyltransferase, lipid particle (EC 3.1.1.3), encoded by Q9Y7P3. PMID 20016004.
- H2O + phosphatidylethanolamine (1-18:0, 2-18:1) -> H+ + oleate + 1-acylglycerophosphoethanolamine (18:0) in the lp. PE phospholipase A2 (1-18:0, 2-18:1), lipid particle (EC 3.1.1.3), encoded by Q9Y827 or Q9Y7P3. PMID 22345606.